Pathway: Metabolic pathways - Scheffersomyces stipitis (part 4 of 8)
KEGG pathway pic01100
Organism: Scheffersomyces stipitis (Eukaryotes > Fungi > Ascomycetes > Pichiomycetes)
Derived from the reference map by orthology, which does not show that the pathway is active here.

## Lipoic acid biosynthesis, octanoyl-CoA => dihydrolipoyl-E2 (module M00884, complete in this genome)
(1) Octanoyl-CoA <=> [Lipoyl-carrier protein E2]-N6-octanoyl-L-lysine. Octanoyl-CoA + Lipoyl-carrier protein E2 <=> [Lipoyl-carrier protein E2]-N6-octanoyl-L-lysine + CoA (R12431, EC 2.3.1.-). Catalysed by octanoyl-CoA:protein transferase: PICST_58727.
(2) [Lipoyl-carrier protein E2]-N6-octanoyl-L-lysine <=> Enzyme N6-(dihydrolipoyl)lysine. [Lipoyl-carrier protein E2]-N6-octanoyl-L-lysine + [Fe-S] cluster scaffold protein carrying a [4Fe-4S]2+ cluster + 2 S-Adenosyl-L-methionine + 2 Reduced [2Fe-2S] ferredoxin + 8 H+ <=> Enzyme N6-(dihydrolipoyl)lysine + [Fe-S] cluster scaffold protein + 2 Hydrogen sulfide + 4 Fe2+ + 2 L-Methionine + 2 5'-Deoxyadenosine + 2 Oxidized [2Fe-2S] ferredoxin (R12423, EC 2.8.1.8). Catalysed by lipoyl synthase: LIP12.

## beta-Oxidation (module M00087, partly present)
(1) Palmitoyl-CoA <=> trans-Hexadec-2-enoyl-CoA. Palmitoyl-CoA + FAD <=> trans-Hexadec-2-enoyl-CoA + FADH2 (R01279, EC 1.3.3.6, 1.3.8.7). Catalysed by acyl-CoA oxidase: ACOX2, POX1; acyl-CoA dehydrogenase: ACD99 (PICST_33103).
(2) trans-Hexadec-2-enoyl-CoA <=> (S)-3-Hydroxyhexadecanoyl-CoA. Reaction R04738. No gene is listed for this step.
(3) (S)-3-Hydroxyhexadecanoyl-CoA <=> 3-Oxopalmitoyl-CoA. Reaction R04737. No gene is listed for this step.
(4) 3-Oxopalmitoyl-CoA <=> Tetradecanoyl-CoA + Acetyl-CoA. Tetradecanoyl-CoA + Acetyl-CoA <=> CoA + 3-Oxopalmitoyl-CoA (R03991, EC 2.3.1.16). Catalysed by acetyl-CoA acyltransferase 1: POT13, POT11.
(5) Tetradecanoyl-CoA <=> trans-Tetradec-2-enoyl-CoA. Tetradecanoyl-CoA + FAD <=> trans-Tetradec-2-enoyl-CoA + FADH2 (R03990, EC 1.3.3.6, 1.3.8.7). Catalysed by acyl-CoA oxidase: ACOX2, POX1; acyl-CoA dehydrogenase: ACD99.
(6) trans-Tetradec-2-enoyl-CoA <=> (S)-3-Hydroxytetradecanoyl-CoA. Reaction R04740. No gene is listed for this step.
(7) (S)-3-Hydroxytetradecanoyl-CoA <=> 3-Oxotetradecanoyl-CoA. Reaction R04739. No gene is listed for this step.
(8) 3-Oxotetradecanoyl-CoA <=> Lauroyl-CoA + Acetyl-CoA. Lauroyl-CoA + Acetyl-CoA <=> CoA + 3-Oxotetradecanoyl-CoA (R03858, EC 2.3.1.16). Catalysed by acetyl-CoA acyltransferase 1: POT13, POT11.
(9) Lauroyl-CoA <=> 2-trans-Dodecenoyl-CoA. Lauroyl-CoA + FAD <=> 2-trans-Dodecenoyl-CoA + FADH2 (R03857, EC 1.3.3.6, 1.3.8.7). Catalysed by acyl-CoA oxidase: ACOX2, POX1; acyl-CoA dehydrogenase: ACD99.
(10) 2-trans-Dodecenoyl-CoA <=> (S)-3-Hydroxydodecanoyl-CoA. Reaction R04170. No gene is listed for this step.
(11) (S)-3-Hydroxydodecanoyl-CoA <=> 3-Oxododecanoyl-CoA. Reaction R04741. No gene is listed for this step.
(12) 3-Oxododecanoyl-CoA <=> Decanoyl-CoA + Acetyl-CoA. Decanoyl-CoA + Acetyl-CoA <=> CoA + 3-Oxododecanoyl-CoA (R04742, EC 2.3.1.16). Catalysed by acetyl-CoA acyltransferase 1: POT13, POT11.
(13) Decanoyl-CoA <=> trans-Dec-2-enoyl-CoA. Decanoyl-CoA + FAD <=> trans-Dec-2-enoyl-CoA + FADH2 (R04754, EC 1.3.3.6, 1.3.8.7). Catalysed by acyl-CoA oxidase: ACOX2, POX1; acyl-CoA dehydrogenase: ACD99.
(14) trans-Dec-2-enoyl-CoA <=> (S)-Hydroxydecanoyl-CoA. Reaction R04744. No gene is listed for this step.
(15) (S)-Hydroxydecanoyl-CoA <=> 3-Oxodecanoyl-CoA. Reaction R04743. No gene is listed for this step.
(16) 3-Oxodecanoyl-CoA <=> Octanoyl-CoA + Acetyl-CoA. Octanoyl-CoA + Acetyl-CoA <=> CoA + 3-Oxodecanoyl-CoA (R03778, EC 2.3.1.16). Catalysed by acetyl-CoA acyltransferase 1: POT13, POT11.
(17) Octanoyl-CoA <=> trans-Oct-2-enoyl-CoA. Octanoyl-CoA + FAD <=> trans-Oct-2-enoyl-CoA + FADH2 (R03777, EC 1.3.3.6, 1.3.8.7). Catalysed by acyl-CoA oxidase: ACOX2, POX1; acyl-CoA dehydrogenase: ACD99.
(18) trans-Oct-2-enoyl-CoA <=> (S)-3-Hydroxyoctanoyl-CoA. Reaction R04746. No gene is listed for this step.
(19) (S)-3-Hydroxyoctanoyl-CoA <=> 3-Oxooctanoyl-CoA. Reaction R04745. No gene is listed for this step.
(20) 3-Oxooctanoyl-CoA <=> Hexanoyl-CoA + Acetyl-CoA. Hexanoyl-CoA + Acetyl-CoA <=> CoA + 3-Oxooctanoyl-CoA (R04747, EC 2.3.1.16). Catalysed by acetyl-CoA acyltransferase 1: POT13, POT11.
(21) Hexanoyl-CoA <=> trans-Hex-2-enoyl-CoA. Hexanoyl-CoA + FAD <=> trans-Hex-2-enoyl-CoA + FADH2 (R04751, EC 1.3.3.6, 1.3.8.7). Catalysed by acyl-CoA oxidase: ACOX2, POX1; acyl-CoA dehydrogenase: ACD99.
(22) trans-Hex-2-enoyl-CoA <=> (S)-Hydroxyhexanoyl-CoA. Reaction R04749. No gene is listed for this step.
(23) (S)-Hydroxyhexanoyl-CoA <=> 3-Oxohexanoyl-CoA. Reaction R04748. No gene is listed for this step.
(24) 3-Oxohexanoyl-CoA <=> Butanoyl-CoA + Acetyl-CoA. Acetyl-CoA + Butanoyl-CoA <=> CoA + 3-Oxohexanoyl-CoA (R01177, EC 2.3.1.16, 2.3.1.9). Catalysed by acetyl-CoA C-acetyltransferase: ERG10, THIA; acetyl-CoA acyltransferase 1: POT13, POT11.
(25) Butanoyl-CoA <=> Crotonoyl-CoA. Butanoyl-CoA + FAD <=> FADH2 + Crotonoyl-CoA (R01175, EC 1.3.3.6, 1.3.8.7). Catalysed by acyl-CoA oxidase: ACOX2, POX1; acyl-CoA dehydrogenase: ACD99.
(26) Crotonoyl-CoA <=> (S)-3-Hydroxybutanoyl-CoA. Reaction R03026. No gene is listed for this step.
(27) (S)-3-Hydroxybutanoyl-CoA <=> Acetoacetyl-CoA. Reaction R01975. No gene is listed for this step.
(28) Acetoacetyl-CoA <=> Acetyl-CoA. Reaction R00238 (ERG10, THIA, POT13, POT11), as in step 1 of module M00095.

## Tetrahydrofolate biosynthesis, GTP => THF (module M00126, partly present)
(1) GTP <=> Formamidopyrimidine nucleoside triphosphate. GTP + H2O <=> Formamidopyrimidine nucleoside triphosphate (R00428, EC 3.5.4.16). Catalysed by GTP cyclohydrolase IA: GHC1 (PICST_34960).
(2) Formamidopyrimidine nucleoside triphosphate <=> 2,5-Diaminopyrimidine nucleoside triphosphate. Formamidopyrimidine nucleoside triphosphate + H2O <=> 2,5-Diaminopyrimidine nucleoside triphosphate + Formate (R05046, EC 3.5.4.16). Catalysed by GTP cyclohydrolase IA: GHC1.
(3) 2,5-Diaminopyrimidine nucleoside triphosphate <=> 2,5-Diamino-6-(5'-triphosphoryl-3',4'-trihydroxy-2'-oxopentyl)-amino-4-oxopyrimidine (R05048, EC 3.5.4.16). Catalysed by GTP cyclohydrolase IA: GHC1.
(4) 2,5-Diamino-6-(5'-triphosphoryl-3',4'-trihydroxy-2'-oxopentyl)-amino-4-oxopyrimidine <=> 7,8-Dihydroneopterin 3'-triphosphate. 7,8-Dihydroneopterin 3'-triphosphate + H2O <=> 2,5-Diamino-6-(5'-triphosphoryl-3',4'-trihydroxy-2'-oxopentyl)-amino-4-oxopyrimidine (R04639, EC 3.5.4.16). Catalysed by GTP cyclohydrolase IA: GHC1.
(5) 7,8-Dihydroneopterin 3'-triphosphate <=> Dihydroneopterin phosphate. Reaction R04638. No gene is listed for this step.
(6) Dihydroneopterin phosphate <=> 7,8-Dihydroneopterin. Reaction R04621. No gene is listed for this step.
* Alternative to steps 5-6: 7,8-Dihydroneopterin 3'-triphosphate <=> 7,8-Dihydroneopterin. 7,8-Dihydroneopterin 3'-triphosphate + 3 H2O <=> 7,8-Dihydroneopterin + 3 Orthophosphate (R04620, EC 3.1.3.1). Catalysed by alkaline phosphatase: PHO82, PHO8.
(7) 7,8-Dihydroneopterin <=> 6-(Hydroxymethyl)-7,8-dihydropterin. 7,8-Dihydroneopterin <=> Glycolaldehyde + 6-(Hydroxymethyl)-7,8-dihydropterin (R03504, EC 4.1.2.25). Catalysed by dihydroneopterin aldolase / 2-amino-4-hydroxy-6-hydroxymethyldihydropteridine diphosphokinase / dihydropteroate synthase: PICST_66087.
(8) 6-(Hydroxymethyl)-7,8-dihydropterin <=> 6-Hydroxymethyl-7,8-dihydropterin diphosphate. ATP + 6-(Hydroxymethyl)-7,8-dihydropterin <=> AMP + 6-Hydroxymethyl-7,8-dihydropterin diphosphate (R03503, EC 2.7.6.3). Catalysed by dihydroneopterin aldolase / 2-amino-4-hydroxy-6-hydroxymethyldihydropteridine diphosphokinase / dihydropteroate synthase: PICST_66087.
(9) From the product of step 7: 6-(Hydroxymethyl)-7,8-dihydropterin <=> Dihydropteroate. 6-(Hydroxymethyl)-7,8-dihydropterin + 4-Aminobenzoate <=> Dihydropteroate + H2O (R03066, EC 2.5.1.15). Catalysed by dihydroneopterin aldolase / 2-amino-4-hydroxy-6-hydroxymethyldihydropteridine diphosphokinase / dihydropteroate synthase: PICST_66087.
(10) From the product of step 8: 6-Hydroxymethyl-7,8-dihydropterin diphosphate <=> Dihydropteroate. 6-Hydroxymethyl-7,8-dihydropterin diphosphate + 4-Aminobenzoate <=> Diphosphate + Dihydropteroate (R03067, EC 2.5.1.15). Catalysed by dihydroneopterin aldolase / 2-amino-4-hydroxy-6-hydroxymethyldihydropteridine diphosphokinase / dihydropteroate synthase: PICST_66087.
(11) Dihydropteroate <=> Dihydrofolate. ATP + Dihydropteroate + L-Glutamate <=> ADP + Orthophosphate + Dihydrofolate (R02237, EC 6.3.2.12, 6.3.2.17). Catalysed by folylpolyglutamate synthase: PICST_71737; dihydrofolate synthase: FOL3 (PICST_47181).
(12) Dihydrofolate <=> Tetrahydrofolate. Tetrahydrofolate + NAD+ <=> Dihydrofolate + NADH + H+ (R00936, EC 1.5.1.3). Catalysed by dihydrofolate reductase: DFR1 (PICST_82622). Alternatively: Tetrahydrofolate + NADP+ <=> Dihydrofolate + NADPH + H+ (R00939, EC 1.5.1.3). Catalysed by dihydrofolate reductase: DFR1.

## Histidine biosynthesis, PRPP => histidine (module M00026, partly present)
(1) 5-Phospho-alpha-D-ribose 1-diphosphate <=> 1-(5-Phospho-D-ribosyl)-ATP. 1-(5-Phospho-D-ribosyl)-ATP + Diphosphate <=> ATP + 5-Phospho-alpha-D-ribose 1-diphosphate (R01071, EC 2.4.2.17). Catalysed by ATP phosphoribosyltransferase: HIS1 (PICST_67165).
(2) 1-(5-Phospho-D-ribosyl)-ATP <=> Phosphoribosyl-AMP. 1-(5-Phospho-D-ribosyl)-ATP + H2O <=> Phosphoribosyl-AMP + Diphosphate (R04035, EC 3.6.1.31). Catalysed by phosphoribosyl-ATP pyrophosphohydrolase / phosphoribosyl-AMP cyclohydrolase / histidinol dehydrogenase: HIS2 (PICST_89228).
(3) Phosphoribosyl-AMP <=> 5-(5-Phospho-D-ribosylaminoformimino)-1-(5-phosphoribosyl)-imidazole-4-carboxamide. Phosphoribosyl-AMP + H2O <=> 5-(5-Phospho-D-ribosylaminoformimino)-1-(5-phosphoribosyl)-imidazole-4-carboxamide (R04037, EC 3.5.4.19). Catalysed by phosphoribosyl-ATP pyrophosphohydrolase / phosphoribosyl-AMP cyclohydrolase / histidinol dehydrogenase: HIS2.
(4) 5-(5-Phospho-D-ribosylaminoformimino)-1-(5-phosphoribosyl)-imidazole-4-carboxamide <=> N-(5'-Phospho-D-1'-ribulosylformimino)-5-amino-1-(5''-phospho-D-ribosyl)-4-imidazolecarboxamide (R04640, EC 5.3.1.16). Catalysed by phosphoribosylformimino-5-aminoimidazole carboxamide ribotide isomerase: HIS4 (PICST_34105).
(5) N-(5'-Phospho-D-1'-ribulosylformimino)-5-amino-1-(5''-phospho-D-ribosyl)-4-imidazolecarboxamide <=> D-erythro-1-(Imidazol-4-yl)glycerol 3-phosphate. N-(5'-Phospho-D-1'-ribulosylformimino)-5-amino-1-(5''-phospho-D-ribosyl)-4-imidazolecarboxamide + L-Glutamine <=> D-erythro-1-(Imidazol-4-yl)glycerol 3-phosphate + 1-(5'-Phosphoribosyl)-5-amino-4-imidazolecarboxamide + L-Glutamate (R04558, EC 4.3.2.10). Catalysed by imidazole glycerol-phosphate synthase: HIS7 (PICST_65481).
(6) D-erythro-1-(Imidazol-4-yl)glycerol 3-phosphate <=> 3-(Imidazol-4-yl)-2-oxopropyl phosphate. Reaction R03457. No gene is listed for this step.
(7) 3-(Imidazol-4-yl)-2-oxopropyl phosphate <=> L-Histidinol phosphate. L-Histidinol phosphate + 2-Oxoglutarate <=> 3-(Imidazol-4-yl)-2-oxopropyl phosphate + L-Glutamate (R03243, EC 2.6.1.9). Catalysed by histidinol-phosphate aminotransferase: HIS5.
(8) L-Histidinol phosphate <=> L-Histidinol. L-Histidinol phosphate + H2O <=> L-Histidinol + Orthophosphate (R03013, EC 3.1.3.15). Catalysed by histidinol-phosphatase (PHP family): HIS9 (PICST_33066).
(9) L-Histidinol <=> L-Histidinal. L-Histidinol + NAD+ <=> L-Histidinal + NADH + H+ (R03012, EC 1.1.1.23). Catalysed by phosphoribosyl-ATP pyrophosphohydrolase / phosphoribosyl-AMP cyclohydrolase / histidinol dehydrogenase: HIS2.
(10) L-Histidinal <=> L-Histidine. L-Histidinal + H2O + NAD+ <=> L-Histidine + NADH + H+ (R01163, EC 1.1.1.23). Catalysed by phosphoribosyl-ATP pyrophosphohydrolase / phosphoribosyl-AMP cyclohydrolase / histidinol dehydrogenase: HIS2.

## GPI-anchor biosynthesis, core oligosaccharide (module M00065, partly present)
(1) 1-Phosphatidyl-D-myo-inositol <=> (GlcNAc)1 (Ino-P)1. UDP-N-acetyl-D-glucosamine + 1-Phosphatidyl-D-myo-inositol <=> UDP + G00143 (R05916, EC 2.4.1.198). Catalysed by phosphatidylinositol N-acetylglucosaminyltransferase subunit A: SPT14 (PICST_50490); phosphatidylinositol N-acetylglucosaminyltransferase subunit H: PIG7 (PICST_64550); phosphatidylinositol N-acetylglucosaminyltransferase subunit C: PICST_33798; phosphatidylinositol N-acetylglucosaminyltransferase subunit Q: GPI1 (PICST_57819); phosphatidylinositol N-acetylglucosaminyltransferase subunit P: PICST_23033.
(2) (GlcNAc)1 (Ino-P)1 <=> (GlcN)1 (Ino-P)1. G00143 + H2O <=> G00144 + Acetate (R05917, EC 3.5.1.89). Catalysed by N-acetylglucosaminylphosphatidylinositol deacetylase: GPI12 (PICST_30247).
(3) (GlcN)1 (Ino-P)1 <=> (GlcN)1 (Ino(acyl)-P)1. G00144 + Palmitoyl-CoA <=> G00145 + CoA (R05918, EC 2.3.-.-). Catalysed by glucosaminylphosphatidylinositol acyltransferase: PICST_88869.
(4) (GlcN)1 (Ino(acyl)-P)1 <=> (GlcN)1 (Ino(acyl)-P)1 (Man)1. Dolichyl phosphate D-mannose + G00145 <=> Dolichyl phosphate + G00146 (R05919, EC 2.4.1.-). Catalysed by GPI mannosyltransferase 1 subunit M: MNT45 (PICST_34399).
(5) (GlcN)1 (Ino(acyl)-P)1 (Man)1 <=> (GlcN)1 (Ino(acyl)-P)1 (Man)2. G00146 + Dolichyl phosphate D-mannose <=> G13128 + Dolichyl phosphate (R12350, EC 2.4.1.-). Catalysed by GPI mannosyltransferase 2: PICST_61651; GPI mannosyltransferase 2 subunit PGA1: PICST_32242.
(6) (GlcN)1 (Ino(acyl)-P)1 (Man)2 <=> (GlcN)1 (Ino(acyl)-P)1 (Man)2 (EtN)1 (P)1. G13128 + Phosphatidylethanolamine <=> G00148 + 1,2-Diacyl-sn-glycerol (R12351, EC 2.7.-.-). Catalysed by GPI ethanolamine phosphate transferase 1: PICST_66043.
(7) (GlcN)1 (Ino(acyl)-P)1 (Man)2 (EtN)1 (P)1 <=> (GlcN)1 (Ino(acyl)-P)1 (Man)3 (EtN)1 (P)1. Dolichyl phosphate D-mannose + G00148 <=> Dolichyl phosphate + G00149 (R05922, EC 2.4.1.-). Catalysed by GPI mannosyltransferase 3: GPI10 (PICST_29656).
(8) (GlcN)1 (Ino(acyl)-P)1 (Man)3 (EtN)1 (P)1 <=> (GlcN)1 (Ino(acyl)-P)1 (Man)3 (EtN)2 (P)2. Phosphatidylethanolamine + G00149 <=> 1,2-Diacyl-sn-glycerol + G13044 (R08107, EC 2.7.-.-). Catalysed by GPI ethanolamine phosphate transferase 2/3 subunit F: GPI11 (PICST_34408); GPI ethanolamine phosphate transferase 3 subunit O: PICST_30785.
(9) (GlcN)1 (Ino(acyl)-P)1 (Man)3 (EtN)2 (P)2 <=> (GlcN)1 (Ino(acyl)-P)1 (Man)3 (EtN)3 (P)3. Phosphatidylethanolamine + G13044 <=> 1,2-Diacyl-sn-glycerol + G13152 (R12702, EC 2.7.-.-). Catalysed by GPI ethanolamine phosphate transferase 2/3 subunit F: GPI11; ethanolamine phosphate transferase 2 subunit G: LAS21 (PICST_86507).

## Photorespiration (module M00532, partly present)
(1) D-Ribulose 1,5-bisphosphate <=> 2-Phosphoglycolate + 3-Phospho-D-glycerate. Reaction R03140. No gene is listed for this step.
(2) 2-Phosphoglycolate <=> Glycolate. Reaction R01334. No gene is listed for this step.
(3) Glycolate + Oxygen <=> Glyoxylate + Hydrogen peroxide. Reaction R00475. No gene is listed for this step.
(4) Hydrogen peroxide => Oxygen. 2 Hydrogen peroxide <=> Oxygen + 2 H2O (R00009, EC 1.11.1.6). Catalysed by catalase: CAT1 (PICST_40324).
(5) From the product of step 3: Glyoxylate + L-Glutamate <=> 2-Oxoglutarate + Glycine. Glycine + 2-Oxoglutarate <=> Glyoxylate + L-Glutamate (R00372, EC 2.6.1.44). Catalysed by alanine-glyoxylate transaminase / serine-glyoxylate transaminase / serine-pyruvate transaminase: PICST_44075.
* Alternative to step 5: Glyoxylate <=> Glycine. L-Alanine + Glyoxylate <=> Pyruvate + Glycine (R00369, EC 2.6.1.44). Catalysed by alanine-glyoxylate transaminase / serine-glyoxylate transaminase / serine-pyruvate transaminase: PICST_44075.
(6) Glycine <=> L-Serine. Reaction R00945 (SHM2, SHM1), as in step 1 of module M00141.
(7) L-Serine + Glyoxylate <=> Hydroxypyruvate + Glycine (R00588, EC 2.6.1.45). Catalysed by alanine-glyoxylate transaminase / serine-glyoxylate transaminase / serine-pyruvate transaminase: PICST_44075.
(8) Hydroxypyruvate <=> D-Glycerate. D-Glycerate + NAD+ <=> Hydroxypyruvate + NADH + H+ (R01388, EC 1.1.1.26). Catalysed by glyoxylate reductase: MDH97 (PICST_31562).
(9) D-Glycerate <=> 3-Phospho-D-glycerate. ATP + D-Glycerate <=> ADP + 3-Phospho-D-glycerate (R01514, EC 2.7.1.31). Catalysed by D-glycerate 3-kinase: PICST_38956.
(10) From the product of step 7: Glycine <=> Ammonia. Reaction R01221 (GCV2, LPD1, GCV1, GCV3), as in step 4 of module M00621.

## Siroheme biosynthesis, glutamyl-tRNA => siroheme (module M00846, partly present)
(1) L-Glutamyl-tRNA(Glu) <=> (S)-4-Amino-5-oxopentanoate. Reaction R04109. No gene is listed for this step.
(2) (S)-4-Amino-5-oxopentanoate <=> 5-Aminolevulinate. Reaction R02272. No gene is listed for this step.
(3) 5-Aminolevulinate <=> Porphobilinogen. Reaction R00036 (PICST_54024), as in step 2 of module M00868.
(4) Porphobilinogen <=> Hydroxymethylbilane. Reaction R00084 (PICST_47071), as in step 3 of module M00868.
(5) Hydroxymethylbilane <=> Uroporphyrinogen III. Reaction R03165 (HEM4), as in step 4 of module M00868.
(6) Uroporphyrinogen III <=> Precorrin 2. 2 S-Adenosyl-L-methionine + Uroporphyrinogen III <=> 2 S-Adenosyl-L-homocysteine + Precorrin 2 (R03194, EC 2.1.1.107). Catalysed by uroporphyrin-III C-methyltransferase: MET1 (PICST_31820).
(7) Precorrin 2 <=> Sirohydrochlorin. Precorrin 2 + NAD+ <=> Sirohydrochlorin + NADH + H+ (R03947, EC 1.3.1.76). Catalysed by precorrin-2 dehydrogenase / sirohydrochlorin ferrochelatase: MET8 (PICST_63116).
(8) Sirohydrochlorin <=> Siroheme. Siroheme + 2 H+ <=> Fe2+ + Sirohydrochlorin (R02864, EC 4.99.1.4). Catalysed by precorrin-2 dehydrogenase / sirohydrochlorin ferrochelatase: MET8.

## Heme biosynthesis, bacteria, glutamyl-tRNA => coproporphyrin III => heme (module M00926, partly present)
(1) L-Glutamyl-tRNA(Glu) <=> (S)-4-Amino-5-oxopentanoate. Reaction R04109. No gene is listed for this step.
(2) (S)-4-Amino-5-oxopentanoate <=> 5-Aminolevulinate. Reaction R02272. No gene is listed for this step.
(3) 5-Aminolevulinate <=> Porphobilinogen. Reaction R00036 (PICST_54024), as in step 2 of module M00868.
(4) Porphobilinogen <=> Hydroxymethylbilane. Reaction R00084 (PICST_47071), as in step 3 of module M00868.
(5) Hydroxymethylbilane <=> Uroporphyrinogen III. Reaction R03165 (HEM4), as in step 4 of module M00868.
(6) Uroporphyrinogen III <=> Coproporphyrinogen III. Reaction R03197 (HEM12), as in step 5 of module M00868.
(7) Coproporphyrinogen III <=> Coproporphyrin III. Coproporphyrinogen III + 3 Oxygen <=> Coproporphyrin III + 3 Hydrogen peroxide (R04178, EC 1.3.3.15). Catalysed by protoporphyrinogen/coproporphyrinogen III oxidase: HEM14.
(8) Coproporphyrin III <=> Fe-coproporphyrin III. Fe-coproporphyrin III + 2 H+ <=> Coproporphyrin III + Fe2+ (R11329, EC 4.99.1.9). Catalysed by protoporphyrin/coproporphyrin ferrochelatase: HEM15.
(9) Fe-coproporphyrin III <=> Heme. Reaction R11522. No gene is listed for this step.

## Purine degradation, xanthine => urea (module M00546, partly present)
(1) Xanthine <=> Urate. Reaction R02103 or R02107. No gene is listed for this step.
(2) Urate <=> 5-Hydroxyisourate. Urate + Oxygen + H2O <=> 5-Hydroxyisourate + Hydrogen peroxide (R02106, EC 1.7.3.3). Catalysed by urate oxidase: URO1 (PICST_40781).
(3) 5-Hydroxyisourate <=> 5-Hydroxy-2-oxo-4-ureido-2,5-dihydro-1H-imidazole-5-carboxylate. 5-Hydroxyisourate + H2O <=> 5-Hydroxy-2-oxo-4-ureido-2,5-dihydro-1H-imidazole-5-carboxylate (R06601, EC 3.5.2.17). Catalysed by 5-hydroxyisourate hydrolase: PICST_31509.
(4) 5-Hydroxy-2-oxo-4-ureido-2,5-dihydro-1H-imidazole-5-carboxylate <=> (S)-Allantoin. Reaction R06604. No gene is listed for this step.
(5) (S)-Allantoin <=> Allantoate. (S)-Allantoin + H2O <=> Allantoate (R02425, EC 3.5.2.5). Catalysed by allantoinase: ALN1 (PICST_34891).
(6) Allantoate <=> Urea. Allantoate + H2O <=> (S)-Ureidoglycolate + Urea (R02422, EC 3.5.3.4). Catalysed by allantoicase: DAL2 (PICST_55822).

## N-glycan precursor trimming (module M00073, partly present)
(1) (Glc)3 (GlcNAc)2 (Man)9 (Asn)1 <=> (Glc)2 (GlcNAc)2 (Man)9 (Asn)1. H2O + G00009 <=> beta-D-Glucose + G00171 (R05979, EC 3.2.1.106). Catalysed by mannosyl-oligosaccharide glucosidase: CWH41 (PICST_39865).
(2) (Glc)2 (GlcNAc)2 (Man)9 (Asn)1 <=> (Glc)1 (GlcNAc)2 (Man)9 (Asn)1. H2O + G00171 <=> D-Glucose + G00010 (R05980, EC 3.2.1.207). Catalysed by mannosyl-oligosaccharide alpha-1,3-glucosidase: ROT2 (PICST_85073).
(3) (Glc)1 (GlcNAc)2 (Man)9 (Asn)1 <=> (GlcNAc)2 (Man)9 (Asn)1. H2O + G00010 <=> D-Glucose + G00011 (R05981, EC 3.2.1.207). Catalysed by mannosyl-oligosaccharide alpha-1,3-glucosidase: ROT2.
(4) (GlcNAc)2 (Man)9 (Asn)1 <=> (GlcNAc)2 (Man)8 (Asn)1. H2O + G00011 <=> D-Mannose + G10694 (R06722, EC 3.2.1.209). Catalysed by endoplasmic reticulum Man9GlcNAc2 1,2-alpha-mannosidase: MNS1 (PICST_84949).
(5) (GlcNAc)2 (Man)8 (Asn)1 <=> (GlcNAc)2 (Man)5 (Asn)1. Reaction R12479. No gene is listed for this step.

## beta-Oxidation, peroxisome, VLCFA (module M00861, partly present)
(1) (6Z,9Z,12Z,15Z,18Z,21Z)-Tetracosahexaenoyl-CoA => (2E,6Z,9Z,12Z,15Z,18Z,21Z)-Tetracosaheptaenoyl-CoA. (6Z,9Z,12Z,15Z,18Z,21Z)-Tetracosahexaenoyl-CoA + Oxygen <=> (2E,6Z,9Z,12Z,15Z,18Z,21Z)-Tetracosaheptaenoyl-CoA + Hydrogen peroxide (R07934, EC 1.3.3.6). Catalysed by acyl-CoA oxidase: ACOX2, POX1.
(2) (2E,6Z,9Z,12Z,15Z,18Z,21Z)-Tetracosaheptaenoyl-CoA => (3R,6Z,9Z,12Z,15Z,18Z,21Z)-3-Hydroxytetracosahexaenoyl-CoA. Reaction R07935. No gene is listed for this step.
(3) (3R,6Z,9Z,12Z,15Z,18Z,21Z)-3-Hydroxytetracosahexaenoyl-CoA => (6Z,9Z,12Z,15Z,18Z,21Z)-3-Oxotetracosahexaenoyl-CoA. Reaction R07936. No gene is listed for this step.
(4) (6Z,9Z,12Z,15Z,18Z,21Z)-3-Oxotetracosahexaenoyl-CoA => (4Z,7Z,10Z,13Z,16Z,19Z)-Docosahexaenoyl-CoA. (4Z,7Z,10Z,13Z,16Z,19Z)-Docosahexaenoyl-CoA + Acetyl-CoA <=> CoA + (6Z,9Z,12Z,15Z,18Z,21Z)-3-Oxotetracosahexaenoyl-CoA (R07937, EC 2.3.1.16). Catalysed by acetyl-CoA acyltransferase 1: POT13, POT11.
(5) New starting compound: (6Z,9Z,12Z,15Z,18Z)-Tetracosapentaenoyl-CoA => (2E,6Z,9Z,12Z,15Z,18Z)-Tetracosahexaenoyl-CoA. (6Z,9Z,12Z,15Z,18Z)-Tetracosapentaenoyl-CoA + Oxygen <=> (2E,6Z,9Z,12Z,15Z,18Z)-Tetracosahexaenoyl-CoA + Hydrogen peroxide (R07950, EC 1.3.3.6). Catalysed by acyl-CoA oxidase: ACOX2, POX1.
(6) (2E,6Z,9Z,12Z,15Z,18Z)-Tetracosahexaenoyl-CoA => (3R,6Z,9Z,12Z,15Z,18Z)-3-Hydroxytetracosapentaenoyl-CoA. Reaction R07951. No gene is listed for this step.
(7) (3R,6Z,9Z,12Z,15Z,18Z)-3-Hydroxytetracosapentaenoyl-CoA => (6Z,9Z,12Z,15Z,18Z)-3-Oxotetracosapentaenoyl-CoA. Reaction R07952. No gene is listed for this step.
(8) (6Z,9Z,12Z,15Z,18Z)-3-Oxotetracosapentaenoyl-CoA => (4Z,7Z,10Z,13Z,16Z)-Docosapentaenoyl-CoA. (4Z,7Z,10Z,13Z,16Z)-Docosapentaenoyl-CoA + Acetyl-CoA <=> CoA + (6Z,9Z,12Z,15Z,18Z)-3-Oxotetracosapentaenoyl-CoA (R07953, EC 2.3.1.16). Catalysed by acetyl-CoA acyltransferase 1: POT13, POT11.

## Inositol phosphate metabolism, PI=> PIP2 => Ins(1,4,5)P3 => Ins(1,3,4,5)P4 (module M00130, partly present)
(1) 1-Phosphatidyl-D-myo-inositol <=> 1-Phosphatidyl-1D-myo-inositol 4-phosphate. ATP + 1-Phosphatidyl-D-myo-inositol <=> ADP + 1-Phosphatidyl-1D-myo-inositol 4-phosphate (R03361, EC 2.7.1.67). Catalysed by phosphatidylinositol 4-kinase A: STT4 (PICST_79239); phosphatidylinositol 4-kinase type 2: LSB6 (PICST_85911); phosphatidylinositol 4-kinase B: PIK1 (PICST_49430).
(2) 1-Phosphatidyl-1D-myo-inositol 4-phosphate <=> 1-Phosphatidyl-D-myo-inositol 4,5-bisphosphate. ATP + 1-Phosphatidyl-1D-myo-inositol 4-phosphate <=> ADP + 1-Phosphatidyl-D-myo-inositol 4,5-bisphosphate (R03469, EC 2.7.1.68). Catalysed by 1-phosphatidylinositol-4-phosphate 5-kinase: MSS4 (PICST_64487).
(3) 1-Phosphatidyl-D-myo-inositol 4,5-bisphosphate <=> D-myo-Inositol 1,4,5-trisphosphate. 1-Phosphatidyl-D-myo-inositol 4,5-bisphosphate + H2O <=> D-myo-Inositol 1,4,5-trisphosphate + 1,2-Diacyl-sn-glycerol (R03435, EC 3.1.4.11). Catalysed by phosphatidylinositol phospholipase C, delta: PLC1 (PICST_42966).
(4) D-myo-Inositol 1,4,5-trisphosphate <=> 1D-myo-Inositol 1,3,4,5-tetrakisphosphate. Reaction R03433. No gene is listed for this step.

## Triacylglycerol biosynthesis (module M00089, partly present)
(1) sn-Glycerol 3-phosphate <=> 1-Acyl-sn-glycerol 3-phosphate. sn-Glycerol 3-phosphate + Acyl-CoA <=> 1-Acyl-sn-glycerol 3-phosphate + CoA (R00851, EC 2.3.1.15). Catalysed by glycerol-3-phosphate O-acyltransferase / dihydroxyacetone phosphate acyltransferase: PICST_45343, SCT1 (PICST_81897).
(2) 1-Acyl-sn-glycerol 3-phosphate <=> Phosphatidate. Phosphatidate + CoA <=> 1-Acyl-sn-glycerol 3-phosphate + Acyl-CoA (R02241, EC 2.3.1.51). Catalysed by lysophosphatidate acyltransferase: PICST_77657; lysophospholipid acyltransferase: PICST_61839; TAG lipase / steryl ester hydrolase / phospholipase A2 / LPA acyltransferase: PICST_40606; 1-acylglycerol-3-phosphate O-acyltransferase: PICST_47978.
(3) Phosphatidate <=> 1,2-Diacyl-sn-glycerol. Phosphatidate + H2O <=> 1,2-Diacyl-sn-glycerol + Orthophosphate (R02239, EC 3.1.3.4). Catalysed by phosphatidate phosphatase LPIN: SMP2 (PICST_81508).
(4) 1,2-Diacyl-sn-glycerol <=> Triacylglycerol. Reaction R02251. No gene is listed for this step.

## Betaine degradation, bacteria, betaine => pyruvate (module M00975, partly present)
(1) Betaine <=> N,N-Dimethylglycine. Reaction R13016. No gene is listed for this step.
(2) N,N-Dimethylglycine <=> Sarcosine. Reaction R01564 or R01565 or R13028. No gene is listed for this step.
(3) Sarcosine <=> Glycine. Sarcosine + H2O + Oxygen <=> Glycine + Formaldehyde + Hydrogen peroxide (R00610, EC 1.5.3.1). Catalysed by sarcosine oxidase / L-pipecolate oxidase: PICST_53135.
(4) Glycine <=> L-Serine. Reaction R00945 (SHM2, SHM1), as in step 1 of module M00141.
(5) L-Serine <=> Pyruvate. L-Serine <=> Pyruvate + Ammonia (R00220, EC 4.3.1.17, 4.3.1.19). Catalysed by threonine dehydratase: ILV1 (PICST_83915); L-serine/L-threonine ammonia-lyase: PICST_30154, PICST_54974.

## GPI-anchor remodeling (module M00983, partly present)
(1) C22970 <=> C22971. C22970 + H2O <=> C22971 + Hexadecanoic acid (R13398, EC 3.-.-.-). Catalysed by GPI inositol-deacylase: PICST_72879.
(2) C22971 <=> C22963. C22971 + H2O <=> C22963 + Ethanolamine phosphate (R13399, EC 3.1.-.-). Catalysed by ethanolamine phosphate phosphodiesterase: PICST_30373, PICST_42196.
(3) C22963 <=> C22964. C22963 + H2O <=> C22964 + Unsaturated fatty acid (R13394, EC 3.1.1.-). Catalysed by post-GPI attachment to proteins factor 3: PICST_46428, PICST_59991.
(4) C22964 <=> C22965. Reaction R13396. No gene is listed for this step.

## Glutathione biosynthesis, glutamate => glutathione (module M00118, partly present)
(1) L-Glutamate <=> gamma-L-Glutamyl-L-cysteine. ATP + L-Glutamate + L-Cysteine <=> ADP + Orthophosphate + gamma-L-Glutamyl-L-cysteine (R00894, EC 6.3.2.2). Catalysed by glutamate---cysteine ligase catalytic subunit: GSH1 (PICST_62151).
(2) gamma-L-Glutamyl-L-cysteine <=> Glutathione. ATP + gamma-L-Glutamyl-L-cysteine + Glycine <=> ADP + Orthophosphate + Glutathione (R00497, EC 6.3.2.3). Catalysed by glutathione synthase: GSH2 (PICST_43206).

## Phosphatidylcholine (PC) biosynthesis, choline => PC (module M00090, partly present)
(1) Choline <=> Choline phosphate. ATP + Choline <=> ADP + Choline phosphate (R01021, EC 2.7.1.32). Catalysed by choline kinase: CKT1 (PICST_28965).
(2) Choline phosphate <=> CDP-choline. CTP + Choline phosphate <=> Diphosphate + CDP-choline (R01890, EC 2.7.7.15). Catalysed by choline-phosphate cytidylyltransferase: PCT1 (PICST_31198).
(3) CDP-choline <=> Phosphatidylcholine. Reaction R01321. No gene is listed for this step.

## Guanine ribonucleotide degradation, GMP => Urate (module M00959, partly present)
(1) GMP <=> Guanosine. GMP + H2O <=> Guanosine + Orthophosphate (R01227, EC 3.1.3.5). Catalysed by 5'/3'-nucleotidase: PHO3 (PICST_32593), PHO3.2 (PICST_47650).
(2) Guanosine <=> Guanine. Reaction R02147. No gene is listed for this step.
(3) Guanine <=> Xanthine. Guanine + H2O <=> Xanthine + Ammonia (R01676, EC 3.5.4.3). Catalysed by guanine deaminase: GAH1 (PICST_36448).
(4) Xanthine <=> Urate. Reaction R02103 or R02107. No gene is listed for this step.

## Further reactions
* trans-Hex-2-enoyl-CoA <=> Hexanoyl-CoA. trans-Hex-2-enoyl-CoA + NADPH + H+ <=> Hexanoyl-CoA + NADP+ (R06985, EC 1.3.1.38). Catalysed by mitochondrial enoyl-[acyl-carrier protein] reductase / trans-2-enoyl-CoA reductase: ETR2, ETR1.
* trans-Oct-2-enoyl-CoA <=> Octanoyl-CoA. Octanoyl-CoA + NADP+ <=> trans-Oct-2-enoyl-CoA + NADPH + H+ (R03776, EC 1.3.1.38). Catalysed by mitochondrial enoyl-[acyl-carrier protein] reductase / trans-2-enoyl-CoA reductase: ETR2, ETR1.
* trans-Dec-2-enoyl-CoA <=> Decanoyl-CoA. Decanoyl-CoA + NADP+ <=> trans-Dec-2-enoyl-CoA + NADPH + H+ (R04753, EC 1.3.1.38). Catalysed by mitochondrial enoyl-[acyl-carrier protein] reductase / trans-2-enoyl-CoA reductase: ETR2, ETR1.
* 2-trans-Dodecenoyl-CoA <=> Lauroyl-CoA. Lauroyl-CoA + NADP+ <=> 2-trans-Dodecenoyl-CoA + NADPH + H+ (R03856, EC 1.3.1.38). Catalysed by mitochondrial enoyl-[acyl-carrier protein] reductase / trans-2-enoyl-CoA reductase: ETR2, ETR1.
* trans-Tetradec-2-enoyl-CoA <=> Tetradecanoyl-CoA. Tetradecanoyl-CoA + NADP+ <=> trans-Tetradec-2-enoyl-CoA + NADPH + H+ (R03989, EC 1.3.1.38). Catalysed by mitochondrial enoyl-[acyl-carrier protein] reductase / trans-2-enoyl-CoA reductase: ETR2, ETR1.
* trans-Hexadec-2-enoyl-CoA <=> Palmitoyl-CoA. Palmitoyl-CoA + NADP+ <=> trans-Hexadec-2-enoyl-CoA + NADPH + H+ (R01278, EC 1.3.1.38). Catalysed by mitochondrial enoyl-[acyl-carrier protein] reductase / trans-2-enoyl-CoA reductase: ETR2, ETR1.
* Cycloartenol <=> 24-Methylidenecycloartanol. Cycloartenol + S-Adenosyl-L-methionine <=> 24-Methylidenecycloartanol + S-Adenosyl-L-homocysteine (R07481, EC 2.1.1.41). Catalysed by sterol 24-C-methyltransferase: PICST_80971.
* Obtusifoliol <=> 4alpha-Methyl-5alpha-ergosta-8,14,24(28)-trien-3beta-ol. Obtusifoliol + 3 [Reduced NADPH---hemoprotein reductase] + 3 Oxygen <=> 4alpha-Methyl-5alpha-ergosta-8,14,24(28)-trien-3beta-ol + Formate + 3 [Oxidized NADPH---hemoprotein reductase] + 4 H2O (R05731, EC 1.14.14.154). Catalysed by sterol 14alpha-demethylase: CP51.
* 4alpha-Methyl-5alpha-ergosta-8,14,24(28)-trien-3beta-ol <=> 4alpha-Methylfecosterol. 4alpha-Methyl-5alpha-ergosta-8,14,24(28)-trien-3beta-ol + NADPH + H+ <=> 4alpha-Methylfecosterol + NADP+ (R07483, EC 1.3.1.70). Catalysed by Delta14-sterol reductase: PICST_36016.
* Delta7-Avenasterol <=> 5-Dehydroavenasterol. Delta7-Avenasterol + 2 Ferrocytochrome b5 + Oxygen + 2 H+ <=> 5-Dehydroavenasterol + 2 Ferricytochrome b5 + 2 H2O (R07486, EC 1.14.19.20). Catalysed by Delta7-sterol 5-desaturase: ERG3.
